Path2Models BMID000000142383: Sulfur metabolism
Organism: Halanaerobium praevalens (strain ATCC 33744 / DSM 2228 / GSL)
7 reactions and 5 genes.
The model assigns no subsystems; reactions are grouped by the KEGG pathway of their KEGG reaction, so a group may be only a fragment of its pathway. Arrows are two-way because the pipeline did not curate directions.

reaction | equation | compartment | EC | gene rule | PMID
MNXR513_i: ATP:adenylylsulfate 3'-phosphotransferase | H(+) + 3'-phosphoadenosine-5'-phosphosulfate + ADP ⇌ adenosine 5'-phosphosulfate + ATP | intracellular | 2.7.1.25 | Hprae_0391 or Hprae_0392 | -
MNXR4764_i: ATP:sulfate adenylyltransferase | H(+) + ATP + sulfate ⇌ diphosphate(3-) + adenosine 5'-phosphosulfate | intracellular | 2.7.7.4 | Hprae_0390 or Hprae_0391 | -
MNXR966_i: 3'-Phospho-5'-adenylyl sulfate 3'-phosphohydrolase | H2O + 3'-phosphoadenosine-5'-phosphosulfate ⇌ adenosine 5'-phosphosulfate + phosphate | intracellular | 3.1.3.7 | Hprae_0391 or Hprae_0392 | -
MNXR4859_i: ADP:sulfate adenylyltransferase | H(+) + sulfate + ADP ⇌ adenosine 5'-phosphosulfate + phosphate | intracellular | 2.7.7.5 | Hprae_0390 or Hprae_0391 | -
MNXR5457_i: Adenylylsulfate sulfohydrolase | H2O + adenosine 5'-phosphosulfate ⇌ 2 H(+) + AMP + sulfate | intracellular | 3.6.2.1 | Hprae_0390 or Hprae_0391 | -
MNXR30965_i: O3-acetyl-L-serine:hydrogen-sulfide 2-amino-2-carboxyethyltransferase | acetate + L-cysteine zwitterion ⇌ O-acetyl-L-serine zwitterion + hydrogen sulfide | intracellular | 2.5.1.47, 2.5.1.49, 2.5.1.65, 4.2.99.8 | Hprae_2080 | -
MNXR4808_i: acetyl-CoA:L-serine O-acetyltransferase | CoA + O-acetyl-L-serine zwitterion ⇌ acetyl-CoA(4-) + L-serine | intracellular | 2.3.1.30 | Hprae_2081 | -

Genes: Hprae_0390, Hprae_0391, Hprae_0392, Hprae_2080, Hprae_2081